One subsystem of Pseudomonas_aeruginosa_W60856_SEED_model (liaochen1988/Source_code_for_Pseudomonas_Metabolomics_Paper), a genome-scale metabolic model of Pseudomonas aeruginosa: 3 reactions and 2 genes.
The model file names no subsystems; reactions are grouped by the subsystem or pathway that their identifiers have in BiGG, VMH, KEGG or MetaCyc, so a group may be only a fragment of its pathway.

1. rxn07312, EC 2.1.1.41
   S-Adenosyl-L-methionine + Cycloartenol <-> S-Adenosyl-homocysteine + H+ + 24-Methylenecycloartanol  (cytosol_0)
   Genes: fig|287.6620.peg.371

2. S-Adenosyl-L-methionine:zymosterol C-methyltransferase, EC 2.1.1.41
   S-Adenosyl-L-methionine + Zymosterol <-> S-Adenosyl-homocysteine + H+ + Fecosterol  (cytosol_0)
   Genes: fig|287.6620.peg.371

3. (S)-2,3-Epoxysqualene mutase (cyclizing, lanosterol-forming), EC 5.4.99.7
   Squalene 2,3-oxide <-> Lanosterol  (cytosol_0)
   Genes: fig|287.6620.peg.3326

Subsystem: Steroid biosynthesis